M6_S346.asm1 (Gibbons-Lab/2023_cdiff_venturelli): Pyruvate metabolism
Organism: an organism or community that the file does not name
15 reactions and 31 genes.
The model file names no subsystems; reactions are grouped by the subsystem or pathway that their identifiers have in BiGG, VMH, KEGG or MetaCyc, so a group may be only a fragment of its pathway.

1. Acetate kinase, EC 2.7.2.1, 2.7.2.15
   Acetate + ATP <-> Acetyl phosphate + ADP  (cytosol)
   Genes: M6_S346_k141_97_337

2. Acetyl-CoA synthetase, EC 6.2.1.1
   Acetate + ATP + CoA -> Acetyl-CoA + AMP + Diphosphate  (cytosol)
   Genes: M6_S346_k141_91_121

3. Acetaldehyde dehydrogenase (acetylating), EC 1.2.1.10
   Acetaldehyde + CoA + NAD+ <-> Acetyl-CoA + H+ + NADH  (cytosol)
   Genes: M6_S346_k141_7_21 or M6_S346_k141_81_68 or M6_S346_k141_94_169 or M6_S346_k141_95_59

4. Succinyl-CoA:acetate CoA transferase, EC 2.8.3.18
   Acetate + Succinyl-CoA <-> Acetyl-CoA + Succinate  (cytosol)
   Genes: M6_S346_k141_59_41

5. Lactate racemase, EC 5.1.2.1
   L-Lactate <-> D-Lactate  (cytosol)
   Genes: M6_S346_k141_97_342

6. D-lactate dehydrogenase, EC 1.1.1.28
   D-Lactate + NAD+ <-> H+ + NADH + Pyruvate  (cytosol)
   Genes: M6_S346_k141_7_48

7. D3AIBT
   D-3-Amino-isobutanoate + Pyruvate <-> 2-Methyl-3-oxopropanoate + L-Alanine  (cytosol)

8. Pyruvate formate lyase, EC 2.3.1.54
   CoA + Pyruvate -> Acetyl-CoA + Formate  (cytosol)
   Genes: M6_S346_k141_51_60 or M6_S346_k141_51_61 or M6_S346_k141_89_104 or M6_S346_k141_89_105 or M6_S346_k141_97_394

9. Sodium transport out via ABC system, EC 3.6.3.15, 3.6.3.7
   ATP [cytosol] + H2O [cytosol] + Sodium [cytosol] -> ADP [cytosol] + H+ [cytosol] + Sodium [extracellular space] + Phosphate [cytosol]
   Genes: M6_S346_k141_94_386 or (M6_S346_k141_25_51 and M6_S346_k141_95_46 and M6_S346_k141_95_47 and M6_S346_k141_95_48 and M6_S346_k141_95_49 and M6_S346_k141_95_51 and M6_S346_k141_95_52)

10. Oxaloacetate decarboxylase, EC 1.1.1.38, 1.1.1.40, 4.1.1.3
   H+ + Oxaloacetate -> CO2 + Pyruvate  (cytosol)
   Genes: M6_S346_k141_82_51

11. PANO
   H2O + Methylglyoxal + NAD+ -> 2 H+ + NADH + Pyruvate  (cytosol)
   Genes: M6_S346_k141_91_132

12. Alcohol dehydrogenase  reverse rxn  acetaldehyde   ethanol, EC 1.1.1.1, 1.1.1.71
   Acetaldehyde + H+ + NADH <-> Ethanol + NAD+  (cytosol)
   Genes: M6_S346_k141_78_4

13. Alcohol dehydrogenase (ethanol), EC 1.1.1.1, 1.1.1.71
   Ethanol + NAD+ <-> Acetaldehyde + H+ + NADH  (cytosol)
   Genes: M6_S346_k141_7_21 or M6_S346_k141_95_106 or M6_S346_k141_95_59

14. MLG
   Reduced glutathione + H+ + Methylglyoxal -> S-lactoyl-glutathione  (cytosol)
   Genes: M6_S346_k141_44_85 or M6_S346_k141_7_88 or M6_S346_k141_94_137 or M6_S346_k141_97_378

15. SLGH
   H2O + S-lactoyl-glutathione -> Reduced glutathione + 2 H+ + D-Lactate  (cytosol)
   Genes: M6_S346_k141_78_106